A KEGG organism pathway
Organism: Parabacteroides sp. CT06 (Prokaryotes > Bacteria > Bacteroidota > Parabacteroides) (part 1 of 2)
Projected from a reference pathway through KEGG orthologs, so not all of it need apply to this organism.

Reaction sequence 1
Step 1: Pyruvate <=> (S)-2-Acetolactate. (S)-2-Acetolactate + CO2 <=> 2 Pyruvate (R00226, EC 2.2.1.6). Catalysed by acetolactate synthase I/II/III large subunit: ilvB (CI960_16785); acetolactate synthase I/III small subunit: ilvN (CI960_16780).
Step 2: (S)-2-Acetolactate <=> 3-Hydroxy-3-methyl-2-oxobutanoic acid (R05071, EC 1.1.1.86). Catalysed by ketol-acid reductoisomerase: ilvC (CI960_16770).
Step 3: 3-Hydroxy-3-methyl-2-oxobutanoic acid <=> (R)-2,3-Dihydroxy-3-methylbutanoate. (R)-2,3-Dihydroxy-3-methylbutanoate + NADP+ <=> 3-Hydroxy-3-methyl-2-oxobutanoic acid + NADPH + H+ (R04440, EC 1.1.1.86). Catalysed by ketol-acid reductoisomerase: ilvC.
  Alternative to steps 2-3: (S)-2-Acetolactate => (R)-2,3-Dihydroxy-3-methylbutanoate. (R)-2,3-Dihydroxy-3-methylbutanoate + NADP+ <=> (S)-2-Acetolactate + NADPH + H+ (R04439, EC 1.1.1.86). Catalysed by ketol-acid reductoisomerase: ilvC.
Step 4: (R)-2,3-Dihydroxy-3-methylbutanoate <=> 3-Methyl-2-oxobutanoic acid. (R)-2,3-Dihydroxy-3-methylbutanoate <=> 3-Methyl-2-oxobutanoic acid + H2O (R04441, EC 4.2.1.9). Catalysed by dihydroxy-acid dehydratase: CI960_03975, CI960_16790.
Step 5: 3-Methyl-2-oxobutanoic acid <=> L-Valine. L-Valine + 2-Oxoglutarate <=> 3-Methyl-2-oxobutanoic acid + L-Glutamate (R01214, EC 2.6.1.42). Catalysed by branched-chain amino acid aminotransferase: CI960_05415.
Step 6: New starting compound: 2-Oxobutanoate <=> (S)-2-Aceto-2-hydroxybutanoate. Pyruvate + 2-Oxobutanoate <=> (S)-2-Aceto-2-hydroxybutanoate + CO2 (R08648, EC 2.2.1.6). Catalysed by acetolactate synthase I/II/III large subunit: ilvB; acetolactate synthase I/III small subunit: ilvN.
Step 7: (S)-2-Aceto-2-hydroxybutanoate <=> (R)-3-Hydroxy-3-methyl-2-oxopentanoate (R05069, EC 1.1.1.86). Catalysed by ketol-acid reductoisomerase: ilvC.
Step 8: (R)-3-Hydroxy-3-methyl-2-oxopentanoate <=> (R)-2,3-Dihydroxy-3-methylpentanoate. (R)-2,3-Dihydroxy-3-methylpentanoate + NADP+ <=> (R)-3-Hydroxy-3-methyl-2-oxopentanoate + NADPH + H+ (R05068, EC 1.1.1.86). Catalysed by ketol-acid reductoisomerase: ilvC.
Step 9: (R)-2,3-Dihydroxy-3-methylpentanoate <=> (S)-3-Methyl-2-oxopentanoic acid. (R)-2,3-Dihydroxy-3-methylpentanoate <=> (S)-3-Methyl-2-oxopentanoic acid + H2O (R05070, EC 4.2.1.9). Catalysed by dihydroxy-acid dehydratase: CI960_03975, CI960_16790.
Step 10: (S)-3-Methyl-2-oxopentanoic acid <=> L-Isoleucine. L-Isoleucine + 2-Oxoglutarate <=> (S)-3-Methyl-2-oxopentanoic acid + L-Glutamate (R02199, EC 2.6.1.42). Catalysed by branched-chain amino acid aminotransferase: CI960_05415.

Reaction sequence 2
Step 1: 5-Phospho-alpha-D-ribose 1-diphosphate <=> 1-(5-Phospho-D-ribosyl)-ATP. 1-(5-Phospho-D-ribosyl)-ATP + Diphosphate <=> ATP + 5-Phospho-alpha-D-ribose 1-diphosphate (R01071, EC 2.4.2.17). Catalysed by ATP phosphoribosyltransferase: CI960_08545.
Step 2: 1-(5-Phospho-D-ribosyl)-ATP <=> Phosphoribosyl-AMP. 1-(5-Phospho-D-ribosyl)-ATP + H2O <=> Phosphoribosyl-AMP + Diphosphate (R04035, EC 3.6.1.31). Catalysed by phosphoribosyl-AMP cyclohydrolase / phosphoribosyl-ATP pyrophosphohydrolase: CI960_16525.
Step 3: Phosphoribosyl-AMP <=> 5-(5-Phospho-D-ribosylaminoformimino)-1-(5-phosphoribosyl)-imidazole-4-carboxamide. Phosphoribosyl-AMP + H2O <=> 5-(5-Phospho-D-ribosylaminoformimino)-1-(5-phosphoribosyl)-imidazole-4-carboxamide (R04037, EC 3.5.4.19). Catalysed by phosphoribosyl-AMP cyclohydrolase / phosphoribosyl-ATP pyrophosphohydrolase: CI960_16525.
Step 4: 5-(5-Phospho-D-ribosylaminoformimino)-1-(5-phosphoribosyl)-imidazole-4-carboxamide <=> N-(5'-Phospho-D-1'-ribulosylformimino)-5-amino-1-(5''-phospho-D-ribosyl)-4-imidazolecarboxamide (R04640, EC 5.3.1.16). Catalysed by phosphoribosylformimino-5-aminoimidazole carboxamide ribotide isomerase: hisA (CI960_16515).
Step 5: N-(5'-Phospho-D-1'-ribulosylformimino)-5-amino-1-(5''-phospho-D-ribosyl)-4-imidazolecarboxamide <=> D-erythro-1-(Imidazol-4-yl)glycerol 3-phosphate. N-(5'-Phospho-D-1'-ribulosylformimino)-5-amino-1-(5''-phospho-D-ribosyl)-4-imidazolecarboxamide + L-Glutamine <=> D-erythro-1-(Imidazol-4-yl)glycerol 3-phosphate + 1-(5'-Phosphoribosyl)-5-amino-4-imidazolecarboxamide + L-Glutamate (R04558, EC 4.3.2.10). Catalysed by imidazole glycerol-phosphate synthase subunit HisF: CI960_16520; imidazole glycerol-phosphate synthase subunit HisH: hisH (CI960_16510).
Step 6: D-erythro-1-(Imidazol-4-yl)glycerol 3-phosphate <=> 3-(Imidazol-4-yl)-2-oxopropyl phosphate. D-erythro-1-(Imidazol-4-yl)glycerol 3-phosphate <=> 3-(Imidazol-4-yl)-2-oxopropyl phosphate + H2O (R03457, EC 4.2.1.19). Catalysed by imidazoleglycerol-phosphate dehydratase / histidinol-phosphatase: CI960_08560.
Step 7: 3-(Imidazol-4-yl)-2-oxopropyl phosphate <=> L-Histidinol phosphate. L-Histidinol phosphate + 2-Oxoglutarate <=> 3-(Imidazol-4-yl)-2-oxopropyl phosphate + L-Glutamate (R03243, EC 2.6.1.9). Catalysed by histidinol-phosphate aminotransferase: hisC (CI960_08555).
Step 8: L-Histidinol phosphate <=> L-Histidinol. L-Histidinol phosphate + H2O <=> L-Histidinol + Orthophosphate (R03013, EC 3.1.3.15). Catalysed by imidazoleglycerol-phosphate dehydratase / histidinol-phosphatase: CI960_08560; histidinol-phosphatase (PHP family): CI960_09905.
Step 9: L-Histidinol <=> L-Histidinal. L-Histidinol + NAD+ <=> L-Histidinal + NADH + H+ (R03012, EC 1.1.1.23). Catalysed by histidinol dehydrogenase: hisD (CI960_08550).
Step 10: L-Histidinal <=> L-Histidine. L-Histidinal + H2O + NAD+ <=> L-Histidine + NADH + H+ (R01163, EC 1.1.1.23). Catalysed by histidinol dehydrogenase: hisD.

Reaction sequence 3
Step 1: GTP <=> 2,5-Diamino-6-(5-phospho-D-ribosylamino)pyrimidin-4(3H)-one. GTP + 4 H2O <=> Formate + 2,5-Diamino-6-(5-phospho-D-ribosylamino)pyrimidin-4(3H)-one + 2 Orthophosphate (R00425, EC 3.5.4.25). Catalysed by 3,4-dihydroxy 2-butanone 4-phosphate synthase / GTP cyclohydrolase II: CI960_00510.
Step 2: 2,5-Diamino-6-(5-phospho-D-ribosylamino)pyrimidin-4(3H)-one <=> 5-Amino-6-(5'-phosphoribosylamino)uracil. 2,5-Diamino-6-(5-phospho-D-ribosylamino)pyrimidin-4(3H)-one + H2O <=> 5-Amino-6-(5'-phosphoribosylamino)uracil + Ammonia (R03459, EC 3.5.4.26). Catalysed by diaminohydroxyphosphoribosylaminopyrimidine deaminase / 5-amino-6-(5-phosphoribosylamino)uracil reductase: ribD (CI960_01630).
Step 3: 5-Amino-6-(5'-phosphoribosylamino)uracil <=> 5-Amino-6-(5'-phospho-D-ribitylamino)uracil. 5-Amino-6-(5'-phospho-D-ribitylamino)uracil + NADP+ <=> 5-Amino-6-(5'-phosphoribosylamino)uracil + NADPH + H+ (R03458, EC 1.1.1.193). Catalysed by diaminohydroxyphosphoribosylaminopyrimidine deaminase / 5-amino-6-(5-phosphoribosylamino)uracil reductase: ribD.
Step 4: 5-Amino-6-(5'-phospho-D-ribitylamino)uracil <=> 5-Amino-6-(1-D-ribitylamino)uracil. 5-Amino-6-(5'-phospho-D-ribitylamino)uracil + H2O <=> 5-Amino-6-(1-D-ribitylamino)uracil + Orthophosphate (R07280, EC 3.1.3.104). Catalysed by 5-amino-6-(5-phospho-D-ribitylamino)uracil phosphatase: CI960_12465.
Step 5: New starting compound: D-Ribulose 5-phosphate <=> L-3,4-Dihydroxybutan-2-one 4-phosphate. D-Ribulose 5-phosphate <=> L-3,4-Dihydroxybutan-2-one 4-phosphate + Formate (R07281, EC 4.1.99.12). Catalysed by 3,4-dihydroxy 2-butanone 4-phosphate synthase / GTP cyclohydrolase II: CI960_00510.
Step 6: 5-Amino-6-(1-D-ribitylamino)uracil + L-3,4-Dihydroxybutan-2-one 4-phosphate <=> 6,7-Dimethyl-8-(D-ribityl)lumazine. 5-Amino-6-(1-D-ribitylamino)uracil + L-3,4-Dihydroxybutan-2-one 4-phosphate <=> 6,7-Dimethyl-8-(D-ribityl)lumazine + 2 H2O + Orthophosphate (R04457, EC 2.5.1.78). Catalysed by 6,7-dimethyl-8-ribityllumazine synthase: CI960_04125.
Step 7: 6,7-Dimethyl-8-(D-ribityl)lumazine <=> Riboflavin. 2 6,7-Dimethyl-8-(D-ribityl)lumazine <=> Riboflavin + 5-Amino-6-(1-D-ribitylamino)uracil (R00066, EC 2.5.1.9). Catalysed by riboflavin synthase: CI960_05265.
Step 8: Riboflavin <=> FMN. ATP + Riboflavin <=> ADP + FMN (R00549, EC 2.7.1.26). Catalysed by riboflavin kinase / FMN adenylyltransferase: ribF (CI960_21695).
Step 9: FMN <=> FAD. ATP + FMN <=> Diphosphate + FAD (R00161, EC 2.7.7.2). Catalysed by riboflavin kinase / FMN adenylyltransferase: ribF.

Reaction sequence 4
Step 1: L-Aspartate <=> 4-Phospho-L-aspartate. ATP + L-Aspartate <=> ADP + 4-Phospho-L-aspartate (R00480, EC 2.7.2.4). Catalysed by aspartate kinase: CI960_02860, CI960_16535; bifunctional aspartokinase / homoserine dehydrogenase 1: CI960_04720.
Step 2: 4-Phospho-L-aspartate <=> L-Aspartate 4-semialdehyde. L-Aspartate 4-semialdehyde + Orthophosphate + NADP+ <=> 4-Phospho-L-aspartate + NADPH + H+ (R02291, EC 1.2.1.11). Catalysed by aspartate-semialdehyde dehydrogenase: CI960_22380.
Step 3: L-Aspartate 4-semialdehyde <=> (2S,4S)-4-Hydroxy-2,3,4,5-tetrahydrodipicolinate. L-Aspartate 4-semialdehyde + Pyruvate <=> (2S,4S)-4-Hydroxy-2,3,4,5-tetrahydrodipicolinate + H2O (R10147, EC 4.3.3.7). Catalysed by 4-hydroxy-tetrahydrodipicolinate synthase: CI960_07925.
Step 4: (2S,4S)-4-Hydroxy-2,3,4,5-tetrahydrodipicolinate <=> 2,3,4,5-Tetrahydrodipicolinate. 2,3,4,5-Tetrahydrodipicolinate + NAD+ + H2O <=> (2S,4S)-4-Hydroxy-2,3,4,5-tetrahydrodipicolinate + NADH + H+ (R04198, EC 1.17.1.8). Catalysed by 4-hydroxy-tetrahydrodipicolinate reductase: dapB (CI960_20490). Alternatively: 2,3,4,5-Tetrahydrodipicolinate + NADP+ + H2O <=> (2S,4S)-4-Hydroxy-2,3,4,5-tetrahydrodipicolinate + NADPH + H+ (R04199, EC 1.17.1.8). Catalysed by 4-hydroxy-tetrahydrodipicolinate reductase: dapB.
Step 5: 2,3,4,5-Tetrahydrodipicolinate <=> LL-2,6-Diaminoheptanedioate. LL-2,6-Diaminoheptanedioate + 2-Oxoglutarate <=> 2,3,4,5-Tetrahydrodipicolinate + L-Glutamate + H2O (R07613, EC 2.6.1.83). Catalysed by LL-diaminopimelate aminotransferase: CI960_05105, CI960_11080.
Step 6: LL-2,6-Diaminoheptanedioate <=> meso-2,6-Diaminoheptanedioate (R02735, EC 5.1.1.7). Catalysed by diaminopimelate epimerase: CI960_05110.
Step 7: meso-2,6-Diaminoheptanedioate <=> L-Lysine. meso-2,6-Diaminoheptanedioate <=> L-Lysine + CO2 (R00451, EC 4.1.1.20). Catalysed by diaminopimelate decarboxylase: lysA (CI960_16540).

Reaction sequence 5
Step 1: L-Valine <=> 3-Methyl-2-oxobutanoic acid. Reaction R01214 (CI960_05415), as in step 5 of reaction sequence 1.
Step 2: 3-Methyl-2-oxobutanoic acid <=> 2-Dehydropantoate. 5,10-Methylenetetrahydrofolate + 3-Methyl-2-oxobutanoic acid + H2O <=> Tetrahydrofolate + 2-Dehydropantoate (R01226, EC 2.1.2.11). Catalysed by 3-methyl-2-oxobutanoate hydroxymethyltransferase: panB (CI960_07980).
Step 3: 2-Dehydropantoate <=> (R)-Pantoate. (R)-Pantoate + NADP+ <=> 2-Dehydropantoate + NADPH + H+ (R02472, EC 1.1.1.169). Catalysed by 2-dehydropantoate 2-reductase: CI960_05685.
Step 4: New starting compound: L-Aspartate <=> beta-Alanine. L-Aspartate <=> beta-Alanine + CO2 (R00489, EC 4.1.1.11, 4.1.1.15). Catalysed by aspartate 1-decarboxylase: CI960_04195; glutamate decarboxylase: CI960_08020.
Step 5: (R)-Pantoate + beta-Alanine <=> Pantothenate. ATP + (R)-Pantoate + beta-Alanine <=> AMP + Diphosphate + Pantothenate (R02473, EC 6.3.2.1). Catalysed by pantoate--beta-alanine ligase: CI960_04190.

Reaction sequence 6
Step 1: 3-Methyl-2-oxobutanoic acid + Acetyl-CoA <=> alpha-Isopropylmalate. alpha-Isopropylmalate + CoA <=> Acetyl-CoA + 3-Methyl-2-oxobutanoic acid + H2O (R01213, EC 2.3.3.13). Catalysed by 2-isopropylmalate synthase: CI960_16755.
Step 2: alpha-Isopropylmalate <=> (2R,3S)-3-Isopropylmalate. alpha-Isopropylmalate <=> 2-Isopropylmaleate + H2O (R03968, EC 4.2.1.33). Catalysed by 3-isopropylmalate/(R)-2-methylmalate dehydratase large subunit: leuC (CI960_16750); 3-isopropylmalate/(R)-2-methylmalate dehydratase small subunit: leuD (CI960_16745). Then: (2R,3S)-3-Isopropylmalate <=> 2-Isopropylmaleate + H2O (R04001, EC 4.2.1.33). Catalysed by 3-isopropylmalate/(R)-2-methylmalate dehydratase large subunit: leuC; 3-isopropylmalate/(R)-2-methylmalate dehydratase small subunit: leuD.
Step 3: (2R,3S)-3-Isopropylmalate => 4-Methyl-2-oxopentanoate. (2R,3S)-3-Isopropylmalate + NAD+ <=> (2S)-2-Isopropyl-3-oxosuccinate + NADH + H+ (R04426, EC 1.1.1.85). Catalysed by 3-isopropylmalate dehydrogenase: leuB (CI960_16730). Then: 4-Methyl-2-oxopentanoate + CO2 <=> (2S)-2-Isopropyl-3-oxosuccinate (R01652). Non-enzymatic.

Reaction sequence 7
Step 1: D-Glucose 1-phosphate <=> dTDP-glucose. dTTP + D-Glucose 1-phosphate <=> Diphosphate + dTDP-glucose (R02328, EC 2.7.7.24). Catalysed by glucose-1-phosphate thymidylyltransferase: rfbA (CI960_07200).
Step 2: dTDP-glucose <=> dTDP-4-oxo-6-deoxy-D-glucose. dTDP-glucose <=> dTDP-4-oxo-6-deoxy-D-glucose + H2O (R06513, EC 4.2.1.46). Catalysed by dTDP-glucose 4,6-dehydratase: rfbB (CI960_13430).
Step 3: dTDP-4-oxo-6-deoxy-D-glucose <=> dTDP-4-dehydro-beta-L-rhamnose (R06514, EC 5.1.3.13). Catalysed by dTDP-4-dehydrorhamnose 3,5-epimerase: rfbC (CI960_11230), rfbC (CI960_13425).
Step 4: dTDP-4-dehydro-beta-L-rhamnose <=> dTDP-L-rhamnose. dTDP-L-rhamnose + NADP+ <=> dTDP-4-dehydro-beta-L-rhamnose + NADPH + H+ (R02777, EC 1.1.1.133). Catalysed by dTDP-4-dehydrorhamnose reductase: rfbD (CI960_18805).

Reaction sequence 8
Step 1: L-Serine <=> O-Acetyl-L-serine. L-Serine + Acetyl-CoA <=> O-Acetyl-L-serine + CoA (R00586, EC 2.3.1.30). Catalysed by serine O-acetyltransferase: CI960_03300, CI960_06750, CI960_08925, CI960_21655.
Step 2: O-Acetyl-L-serine + Hydrogen sulfide <=> L-Cysteine. O-Acetyl-L-serine + Hydrogen sulfide <=> L-Cysteine + Acetate (R00897, EC 2.5.1.47). Catalysed by cysteine synthase: cysK (CI960_08565).

Reaction sequence 9 (genes listed for only part of it)
Step 1: D-Glyceraldehyde 3-phosphate + Pyruvate <=> 1-Deoxy-D-xylulose 5-phosphate. Pyruvate + D-Glyceraldehyde 3-phosphate <=> 1-Deoxy-D-xylulose 5-phosphate + CO2 (R05636, EC 2.2.1.7). Catalysed by 1-deoxy-D-xylulose-5-phosphate synthase: dxs (CI960_19540).
Step 2: 1-Deoxy-D-xylulose 5-phosphate <=> 2-C-Methyl-D-erythritol 4-phosphate. 2-C-Methyl-D-erythritol 4-phosphate + NADP+ <=> 1-Deoxy-D-xylulose 5-phosphate + NADPH + H+ (R05688, EC 1.1.1.267). Catalysed by 1-deoxy-D-xylulose-5-phosphate reductoisomerase: CI960_12605.
Step 3: 2-C-Methyl-D-erythritol 4-phosphate <=> 4-(Cytidine 5'-diphospho)-2-C-methyl-D-erythritol. 2-C-Methyl-D-erythritol 4-phosphate + CTP <=> 4-(Cytidine 5'-diphospho)-2-C-methyl-D-erythritol + Diphosphate (R05633, EC 2.7.7.60). Catalysed by 2-C-methyl-D-erythritol 4-phosphate cytidylyltransferase: CI960_19735.
Step 4: 4-(Cytidine 5'-diphospho)-2-C-methyl-D-erythritol <=> 2-Phospho-4-(cytidine 5'-diphospho)-2-C-methyl-D-erythritol. 4-(Cytidine 5'-diphospho)-2-C-methyl-D-erythritol + ATP <=> 2-Phospho-4-(cytidine 5'-diphospho)-2-C-methyl-D-erythritol + ADP (R05634, EC 2.7.1.148). Catalysed by 4-diphosphocytidyl-2-C-methyl-D-erythritol kinase: CI960_07525.
Step 5: 2-Phospho-4-(cytidine 5'-diphospho)-2-C-methyl-D-erythritol <=> 2-C-Methyl-D-erythritol 2,4-cyclodiphosphate. 2-Phospho-4-(cytidine 5'-diphospho)-2-C-methyl-D-erythritol <=> 2-C-Methyl-D-erythritol 2,4-cyclodiphosphate + CMP (R05637, EC 4.6.1.12). Catalysed by 2-C-methyl-D-erythritol 2,4-cyclodiphosphate synthase: CI960_19070.
Step 6: 2-C-Methyl-D-erythritol 2,4-cyclodiphosphate <=> 1-Hydroxy-2-methyl-2-butenyl 4-diphosphate. 2-C-Methyl-D-erythritol 2,4-cyclodiphosphate + 2 Reduced ferredoxin <=> 1-Hydroxy-2-methyl-2-butenyl 4-diphosphate + H2O + 2 Oxidized ferredoxin (R08689, EC 1.17.7.1). Catalysed by (E)-4-hydroxy-3-methylbut-2-enyl-diphosphate synthase: CI960_22125. Alternatively: 1-Hydroxy-2-methyl-2-butenyl 4-diphosphate + H2O + Oxidized flavodoxin <=> 2-C-Methyl-D-erythritol 2,4-cyclodiphosphate + Reduced flavodoxin (R10859, EC 1.17.7.3). Catalysed by (E)-4-hydroxy-3-methylbut-2-enyl-diphosphate synthase: CI960_22125.
Step 7: 1-Hydroxy-2-methyl-2-butenyl 4-diphosphate <=> Isopentenyl diphosphate. 1-Hydroxy-2-methyl-2-butenyl 4-diphosphate + 2 Reduced ferredoxin + 2 H+ <=> Isopentenyl diphosphate + 2 Oxidized ferredoxin + H2O (R05884, EC 1.17.7.4). Catalysed by 4-hydroxy-3-methylbut-2-en-1-yl diphosphate reductase: CI960_01840.
Step 8: Isopentenyl diphosphate <=> Dimethylallyl diphosphate. Reaction R01123. No gene is listed for this step.

Reaction sequence 10 (genes listed for only part of it)
Step 1: Chorismate <=> Isochorismate (R01717, EC 5.4.4.2). Catalysed by isochorismate synthase: CI960_09390.
Step 2: Isochorismate <=> 2-Succinyl-5-enolpyruvyl-6-hydroxy-3-cyclohexene-1-carboxylate. Isochorismate + 2-Oxoglutarate <=> 2-Succinyl-5-enolpyruvyl-6-hydroxy-3-cyclohexene-1-carboxylate + CO2 (R08165, EC 2.2.1.9). Catalysed by 2-succinyl-5-enolpyruvyl-6-hydroxy-3-cyclohexene-1-carboxylate synthase: CI960_02590, CI960_04965, menD (CI960_09395).
Step 3: 2-Succinyl-5-enolpyruvyl-6-hydroxy-3-cyclohexene-1-carboxylate <=> (1R,6R)-6-Hydroxy-2-succinylcyclohexa-2,4-diene-1-carboxylate. Reaction R08166. No gene is listed for this step.
Step 4: (1R,6R)-6-Hydroxy-2-succinylcyclohexa-2,4-diene-1-carboxylate <=> 2-Succinylbenzoate. Reaction R04031. No gene is listed for this step.
Step 5: 2-Succinylbenzoate <=> 2-Succinylbenzoyl-CoA. ATP + 2-Succinylbenzoate + CoA <=> AMP + Diphosphate + 2-Succinylbenzoyl-CoA (R04030, EC 6.2.1.26). Catalysed by o-succinylbenzoate---CoA ligase: CI960_09410.
Step 6: 2-Succinylbenzoyl-CoA <=> 1,4-Dihydroxy-2-naphthoyl-CoA. 2-Succinylbenzoyl-CoA <=> 1,4-Dihydroxy-2-naphthoyl-CoA + H2O (R07263, EC 4.1.3.36). Catalysed by naphthoate synthase: CI960_09400.
Step 7: 1,4-Dihydroxy-2-naphthoyl-CoA <=> 1,4-Dihydroxy-2-naphthoate. Reaction R07262. No gene is listed for this step.
Step 8: 1,4-Dihydroxy-2-naphthoate + all-trans-Polyprenyl diphosphate <=> Demethylmenaquinol. all-trans-Polyprenyl diphosphate + 1,4-Dihydroxy-2-naphthoate <=> Demethylmenaquinol + Diphosphate + CO2 (R10757, EC 2.5.1.74). Catalysed by 1,4-dihydroxy-2-naphthoate polyprenyltransferase: CI960_12030.
Step 9: Demethylmenaquinol <=> Menaquinol. Demethylmenaquinol + S-Adenosyl-L-methionine <=> Menaquinol + S-Adenosyl-L-homocysteine (R09736, EC 2.1.1.163). Catalysed by demethylmenaquinone methyltransferase / 2-methoxy-6-polyprenyl-1,4-benzoquinol methylase: CI960_15045.

Reaction sequence 11 (genes listed for only part of it)
Step 1: Phosphoenolpyruvate + D-Erythrose 4-phosphate <=> 2-Dehydro-3-deoxy-D-arabino-heptonate 7-phosphate. Reaction R01826. No gene is listed for this step.
Step 2: 2-Dehydro-3-deoxy-D-arabino-heptonate 7-phosphate <=> 3-Dehydroquinate. 2-Dehydro-3-deoxy-D-arabino-heptonate 7-phosphate <=> 3-Dehydroquinate + Orthophosphate (R03083, EC 4.2.3.4). Catalysed by 3-dehydroquinate synthase: aroB (CI960_18915).
Step 3: 3-Dehydroquinate <=> 3-Dehydroshikimate. 3-Dehydroquinate <=> 3-Dehydroshikimate + H2O (R03084, EC 4.2.1.10). Catalysed by 3-dehydroquinate dehydratase II: aroQ (CI960_22500).
Step 4: 3-Dehydroshikimate <=> Shikimate. Reaction R02413. No gene is listed for this step.
Step 5: Shikimate <=> Shikimate 3-phosphate. ATP + Shikimate <=> ADP + Shikimate 3-phosphate (R02412, EC 2.7.1.71). Catalysed by shikimate kinase: CI960_20275.
Step 6: Shikimate 3-phosphate <=> 5-O-(1-Carboxyvinyl)-3-phosphoshikimate. Phosphoenolpyruvate + Shikimate 3-phosphate <=> Orthophosphate + 5-O-(1-Carboxyvinyl)-3-phosphoshikimate (R03460, EC 2.5.1.19). Catalysed by 3-phosphoshikimate 1-carboxyvinyltransferase: CI960_21985.
Step 7: 5-O-(1-Carboxyvinyl)-3-phosphoshikimate <=> Chorismate. 5-O-(1-Carboxyvinyl)-3-phosphoshikimate <=> Chorismate + Orthophosphate (R01714, EC 4.2.3.5). Catalysed by chorismate synthase: CI960_16835.

Reaction sequence 12 (genes listed for only part of it)
Step 1: Chorismate <=> Anthranilate. Chorismate + Ammonia <=> Anthranilate + Pyruvate + H2O (R00985, EC 4.1.3.27). Catalysed by anthranilate synthase component I: CI960_06895; anthranilate synthase component II: CI960_06890. Alternatively: Chorismate + L-Glutamine <=> Anthranilate + Pyruvate + L-Glutamate (R00986, EC 4.1.3.27). Catalysed by anthranilate synthase component I: CI960_06895; anthranilate synthase component II: CI960_06890.
Step 2: Anthranilate <=> N-(5-Phospho-D-ribosyl)anthranilate. N-(5-Phospho-D-ribosyl)anthranilate + Diphosphate <=> Anthranilate + 5-Phospho-alpha-D-ribose 1-diphosphate (R01073, EC 2.4.2.18). Catalysed by anthranilate phosphoribosyltransferase: trpD (CI960_06885).
Step 3: N-(5-Phospho-D-ribosyl)anthranilate <=> 1-(2-Carboxyphenylamino)-1-deoxy-D-ribulose 5-phosphate. Reaction R03509. No gene is listed for this step.
Step 4: 1-(2-Carboxyphenylamino)-1-deoxy-D-ribulose 5-phosphate <=> Indoleglycerol phosphate. 1-(2-Carboxyphenylamino)-1-deoxy-D-ribulose 5-phosphate <=> Indoleglycerol phosphate + CO2 + H2O (R03508, EC 4.1.1.48). Catalysed by indole-3-glycerol phosphate synthase: CI960_06880.
Step 5: Indoleglycerol phosphate <=> L-Tryptophan. L-Serine + Indoleglycerol phosphate <=> L-Tryptophan + D-Glyceraldehyde 3-phosphate + H2O (R02722, EC 4.2.1.20). Catalysed by tryptophan synthase alpha chain: CI960_06870; tryptophan synthase beta chain: trpB (CI960_06900); tryptophan synthase beta chain: CI960_22365.

Reaction sequence 13 (genes listed for only part of it)
Step 1: L-Aspartate <=> 4-Phospho-L-aspartate. Reaction R00480 (CI960_02860, CI960_16535, CI960_04720), as in step 1 of reaction sequence 4.
Step 2: 4-Phospho-L-aspartate <=> L-Aspartate 4-semialdehyde. Reaction R02291 (CI960_22380), as in step 2 of reaction sequence 4.
Step 3: L-Aspartate 4-semialdehyde <=> L-Homoserine. L-Homoserine + NAD+ <=> L-Aspartate 4-semialdehyde + NADH + H+ (R01773, EC 1.1.1.3). Catalysed by bifunctional aspartokinase / homoserine dehydrogenase 1: CI960_04720. Alternatively: L-Homoserine + NADP+ <=> L-Aspartate 4-semialdehyde + NADPH + H+ (R01775, EC 1.1.1.3). Catalysed by bifunctional aspartokinase / homoserine dehydrogenase 1: CI960_04720.
Step 4: L-Homoserine <=> O-Phospho-L-homoserine. Reaction R01771. No gene is listed for this step.
Step 5: O-Phospho-L-homoserine <=> L-Threonine. O-Phospho-L-homoserine + H2O <=> L-Threonine + Orthophosphate (R01466, EC 4.2.3.1). Catalysed by threonine synthase: CI960_04710.

Reaction sequence 14 (genes listed for only part of it)
Step 1: Acetyl-CoA + Oxaloacetate <=> Citrate. Citrate + CoA <=> Acetyl-CoA + H2O + Oxaloacetate (R00351, EC 2.3.3.1, 2.3.3.5). Catalysed by citrate synthase: CI960_09095.
Step 2: Citrate <=> cis-Aconitate. Citrate <=> cis-Aconitate + H2O (R01325, EC 4.2.1.3). Catalysed by aconitate hydratase: CI960_09085.
Step 3: cis-Aconitate <=> Isocitrate. Isocitrate <=> cis-Aconitate + H2O (R01900, EC 4.2.1.3). Catalysed by aconitate hydratase: CI960_09085.
Step 4: Isocitrate <=> Glyoxylate. Reaction R00479. No gene is listed for this step.
Step 5: Acetyl-CoA + Glyoxylate => (S)-Malate. Reaction R00472 or R00473 then R10612. No gene is listed for this step.
Step 6: (S)-Malate <=> Oxaloacetate. (S)-Malate + NAD+ <=> Oxaloacetate + NADH + H+ (R00342, EC 1.1.1.37). Catalysed by malate dehydrogenase: CI960_07505, mdh (CI960_13095).

Reaction sequence 15 (genes listed for only part of it)
Step 1: Ammonia <=> L-Glutamine. ATP + L-Glutamate + Ammonia <=> ADP + Orthophosphate + L-Glutamine (R00253, EC 6.3.1.2). Catalysed by glutamine synthetase: CI960_02035, CI960_02780, CI960_05100.
Step 2: L-Glutamine <=> Carbamoyl phosphate. 2 ATP + L-Glutamine + HCO3- + H2O <=> 2 ADP + Orthophosphate + L-Glutamate + Carbamoyl phosphate (R00575, EC 6.3.5.5). Catalysed by carbamoyl-phosphate synthase large subunit: CI960_00230, CI960_06840; carbamoyl-phosphate synthase small subunit: CI960_06835.
Step 3: Carbamoyl phosphate <=> L-Citrulline. Reaction R01398. No gene is listed for this step.
Step 4: L-Citrulline <=> N-(L-Arginino)succinate. ATP + L-Citrulline + L-Aspartate <=> AMP + Diphosphate + N-(L-Arginino)succinate (R01954, EC 6.3.4.5). Catalysed by argininosuccinate synthase: CI960_03455.
Step 5: N-(L-Arginino)succinate <=> L-Arginine. N-(L-Arginino)succinate <=> Fumarate + L-Arginine (R01086, EC 4.3.2.1). Catalysed by argininosuccinate lyase: argH (CI960_01600).
Step 6: L-Arginine <=> CO2 + Ammonia. Reaction R13308. No gene is listed for this step.

Reaction sequence 16
Step 1: Chorismate <=> Prephenate (R01715, EC 5.4.99.5). Catalysed by chorismate mutase: CI960_11085.
Step 2: Prephenate <=> Phenylpyruvate. Prephenate <=> Phenylpyruvate + H2O + CO2 (R01373, EC 4.2.1.51). Catalysed by prephenate dehydratase: CI960_11075.
Step 3: Phenylpyruvate <=> L-Phenylalanine. L-Phenylalanine + 2-Oxoglutarate <=> Phenylpyruvate + L-Glutamate (R00694, EC 2.6.1.1, 2.6.1.9). Catalysed by aspartate aminotransferase: CI960_00505, CI960_16560; histidinol-phosphate aminotransferase: hisC.

Reaction sequence 17
Step 1: Dimethylallyl diphosphate + Isopentenyl diphosphate <=> Geranyl diphosphate. Dimethylallyl diphosphate + Isopentenyl diphosphate <=> Diphosphate + Geranyl diphosphate (R01658, EC 2.5.1.1). Catalysed by geranylgeranyl diphosphate synthase, type II: CI960_01820.
Step 2: Geranyl diphosphate + Isopentenyl diphosphate <=> trans,trans-Farnesyl diphosphate. Geranyl diphosphate + Isopentenyl diphosphate <=> Diphosphate + trans,trans-Farnesyl diphosphate (R02003, EC 2.5.1.10). Catalysed by geranylgeranyl diphosphate synthase, type II: CI960_01820.
Step 3: trans,trans-Farnesyl diphosphate + Isopentenyl diphosphate <=> Geranylgeranyl diphosphate. trans,trans-Farnesyl diphosphate + Isopentenyl diphosphate <=> Diphosphate + Geranylgeranyl diphosphate (R02061, EC 2.5.1.29). Catalysed by geranylgeranyl diphosphate synthase, type II: CI960_01820.

Further reactions
  L-Glutamate <=> L-Glutamyl-tRNA(Glu). tRNA(Glu) + L-Glutamate + ATP <=> L-Glutamyl-tRNA(Glu) + Diphosphate + AMP (R05578, EC 6.1.1.17). Catalysed by glutamyl-tRNA synthetase: CI960_17630.
  Hydroxymethylbilane <=> Uroporphyrinogen III. Hydroxymethylbilane <=> Uroporphyrinogen III + H2O (R03165, EC 4.2.1.75). Catalysed by uroporphyrinogen-III synthase: CI960_21455.
  Uroporphyrinogen III <=> Coproporphyrinogen III. Uroporphyrinogen III <=> Coproporphyrinogen III + 4 CO2 (R03197, EC 4.1.1.37). Catalysed by uroporphyrinogen decarboxylase: CI960_01960, CI960_01970.
  2-Phosphoglycolate <=> Glycolate. 2-Phosphoglycolate + H2O <=> Glycolate + Orthophosphate (R01334, EC 3.1.3.18). Catalysed by phosphoglycolate phosphatase: CI960_02675, CI960_19315.
  Hydrogen peroxide <=> Oxygen. 2 Hydrogen peroxide <=> Oxygen + 2 H2O (R00009, EC 1.11.1.6). Catalysed by catalase: CI960_05590.
  Glyoxylate + L-Glutamate <=> 2-Oxoglutarate + Glycine. Glycine + 2-Oxoglutarate <=> Glyoxylate + L-Glutamate (R00372, EC 2.6.1.-). Catalysed by 2-aminoadipate transaminase: CI960_09980.
  Glycine <=> L-Serine. 5,10-Methylenetetrahydrofolate + Glycine + H2O <=> Tetrahydrofolate + L-Serine (R00945, EC 2.1.2.1). Catalysed by glycine hydroxymethyltransferase: glyA (CI960_10520).
  Glycine <=> Ammonia. Glycine + Tetrahydrofolate + NAD+ <=> 5,10-Methylenetetrahydrofolate + Ammonia + CO2 + NADH + H+ (R01221, EC 1.4.1.27). Catalysed by glycine cleavage system P protein (glycine dehydrogenase): gcvP (CI960_12675); dihydrolipoyl dehydrogenase: lpdA (CI960_07400), lpdA (CI960_21445); glycine cleavage system T protein (aminomethyltransferase): gcvT (CI960_05055); glycine cleavage system H protein: gcvH (CI960_22115).
  2-Methoxy-6-all-trans-polyprenyl-1,4-benzoquinol <=> 5-Methoxy-2-methyl-3-(all-trans-polyprenyl)benzene-1,4-diol. S-Adenosyl-L-methionine + 2-Methoxy-6-all-trans-polyprenyl-1,4-benzoquinol <=> S-Adenosyl-L-homocysteine + 5-Methoxy-2-methyl-3-(all-trans-polyprenyl)benzene-1,4-diol (R09737, EC 2.1.1.201). Catalysed by demethylmenaquinone methyltransferase / 2-methoxy-6-polyprenyl-1,4-benzoquinol methylase: CI960_15045.
  D-Fructose 6-phosphate <=> D-Mannose 6-phosphate. D-Mannose 6-phosphate <=> D-Fructose 6-phosphate (R00772, EC 5.3.1.8). Catalysed by mannose-6-phosphate isomerase: CI960_05675.
  D-Mannose 6-phosphate <=> D-Mannose 1-phosphate (R01818, EC 5.4.2.8). Catalysed by phosphomannomutase: glmM (CI960_06175).
  D-Mannose 1-phosphate <=> GDP-mannose. GTP + D-Mannose 1-phosphate <=> Diphosphate + GDP-mannose (R00885, EC 2.7.7.13). Catalysed by mannose-1-phosphate guanylyltransferase: CI960_06820, CI960_22525.
  Anthraniloyl-CoA <=> 2-Methylquinolin-4-ol. Anthraniloyl-CoA + 2 Malonyl-CoA <=> 2-Methylquinolin-4-ol + 3 CO2 + 3 CoA (R12049, EC 2.3.1.-). Catalysed by acyl carrier protein: CI960_20380.
  Indoleglycerol phosphate <=> Indole. Indoleglycerol phosphate <=> Indole + D-Glyceraldehyde 3-phosphate (R02340, EC 4.2.1.20). Catalysed by tryptophan synthase alpha chain: CI960_06870; tryptophan synthase beta chain: trpB; tryptophan synthase beta chain: CI960_22365.
  L-Methionine <=> S-Adenosyl-L-methionine. Orthophosphate + Diphosphate + S-Adenosyl-L-methionine <=> ATP + L-Methionine + H2O (R00177, EC 2.5.1.6). Catalysed by S-adenosylmethionine synthetase: CI960_18225.
  3-Phosphonopyruvate <=> Phosphonoacetaldehyde. 3-Phosphonopyruvate <=> Phosphonoacetaldehyde + CO2 (R04053, EC 4.1.1.82). Catalysed by phosphonopyruvate decarboxylase: aepY (CI960_12855).
  ADP-glucose <=> Amylose. ADP-glucose + Amylose <=> ADP + Amylose (R02421, EC 2.4.1.21). Catalysed by starch synthase: CI960_04185.
  Amylose <=> Starch (R02110, EC 2.4.1.18). Catalysed by 1,4-alpha-glucan branching enzyme: CI960_05670.
  12,18-Didecarboxysiroheme <=> Fe-coproporphyrin III (R12001). Catalysed by Fe-coproporphyrin III synthase: CI960_22280.
  L-Arogenate <=> L-Phenylalanine. L-Arogenate <=> L-Phenylalanine + H2O + CO2 (R00691, EC 4.2.1.51). Catalysed by prephenate dehydratase: CI960_11075.
  trans,trans-Farnesyl diphosphate <=> di-trans,poly-cis-Undecaprenyl diphosphate. trans,trans-Farnesyl diphosphate + 8 Isopentenyl diphosphate <=> di-trans,poly-cis-Undecaprenyl diphosphate + 8 Diphosphate (R06447, EC 2.5.1.31). Catalysed by undecaprenyl diphosphate synthase: CI960_01645.
  trans,trans-Farnesyl diphosphate <=> all-trans-Octaprenyl diphosphate. trans,trans-Farnesyl diphosphate + 5 Isopentenyl diphosphate <=> all-trans-Octaprenyl diphosphate + 5 Diphosphate (R09248, EC 2.5.1.90). Catalysed by octaprenyl-diphosphate synthase: CI960_21090.
  Acyl-carrier protein + Malonyl-CoA <=> Malonyl-[acyl-carrier protein]. Malonyl-CoA + Acyl-carrier protein <=> CoA + Malonyl-[acyl-carrier protein] (R01626, EC 2.3.1.39). Catalysed by [acyl-carrier-protein] S-malonyltransferase: fabD (CI960_05485).
  Acetyl-CoA <=> Malonyl-CoA. ATP + Acetyl-CoA + HCO3- <=> ADP + Orthophosphate + Malonyl-CoA (R00742, EC 6.4.1.2). Catalysed by acetyl-CoA carboxylase, biotin carboxylase subunit: accC (CI960_00165), accC (CI960_03490).
  Acetate <=> Acetyl-CoA. ATP + Acetate + CoA <=> AMP + Diphosphate + Acetyl-CoA (R00235, EC 6.2.1.1). Catalysed by acetyl-CoA synthetase: CI960_17460.
  cis-beta-D-Glucosyl-2-hydroxycinnamate <=> cis-2-Hydroxycinnamate. cis-beta-D-Glucosyl-2-hydroxycinnamate + H2O <=> cis-2-Hydroxycinnamate + D-Glucose (R04998, EC 3.2.1.21). Catalysed by beta-glucosidase: CI960_09755, CI960_13190, CI960_18370, CI960_21525, CI960_21530, CI960_21715.
  Malonyl-CoA <=> Dodecanoyl-[acyl-carrier protein]. Malonyl-CoA + Acetyl-CoA <=> Dodecanoyl-[acyl-carrier protein] (R11671). Catalysed by 3-oxoacyl-[acyl-carrier protein] reductase: CI960_01305, CI960_04065, fabG (CI960_11725); enoyl-[acyl-carrier protein] reductase I: CI960_23010; [acyl-carrier-protein] S-malonyltransferase: fabD.
  L-Aspartate <=> Oxaloacetate. L-Aspartate + 2-Oxoglutarate <=> Oxaloacetate + L-Glutamate (R00355, EC 2.6.1.1). Catalysed by aspartate aminotransferase: CI960_00505, CI960_16560.

This pathway is Biosynthesis of secondary metabolites - Parabacteroides sp. CT06.
KEGG pathway parc01110
Class: Pathway map
